Lysine biosynthesis in Corynebacterium glutamicum ATCC 13032
Subsystem of No description (dengxiao01/model_contorl), a genome-scale metabolic model of Corynebacterium glutamicum ATCC 13032. It holds 3 reactions and 3 genes.
The model file names no subsystems; reactions are grouped by the subsystem or pathway that their identifiers have in BiGG, VMH, KEGG or MetaCyc, so a group may be only a fragment of its pathway.

- (S)-2-amino-6-oxoheptanedioate + H(+) + NH4(+) + NADPH ⇌ meso-2,6-diaminoheptanedioate + NADP(+) + H2O in the generic compartment 1. mnxr107706 (EC 1.4.1.16), encoded by ddh;Cgl2617;cg2900.
- UDP-N-acetyl-alpha-D-muramoyl-L-alanyl-gamma-D-glutamyl-meso-2,6-diaminoheptanedioate + H(+) + ADP + phosphate ⇌ ATP + meso-2,6-diaminoheptanedioate + UDP-N-acetyl-alpha-D-muramoyl-L-alanyl-D-glutamate in the generic compartment 1. mnxr147821 (EC 6.3.2.13), encoded by murE;Cgl2163;cg2374.
- NADH + (2S,4S)-4-hydroxy-2,3,4,5-tetrahydrodipicolinate + H(+) ⇌ (S)-2,3,4,5-tetrahydrodipicolinate + NAD(+) + H2O in the generic compartment 1. mnxr108727 (EC 1.17.1.8), encoded by dapB;Cgl1973;cg2163.

Genes: ddh;Cgl2617;cg2900, dapB;Cgl1973;cg2163, murE;Cgl2163;cg2374